Pathway: 2-Oxocarboxylic acid metabolism - Plautia stali symbiont
KEGG pathway psts01210
Organism: Plautia stali symbiont (Prokaryotes > Bacteria > Enterobacteria > unclassified Enterobacteriaceae)
Genes are placed on KEGG's reference pathway by orthology. The organism may not use every step.
Only part of this genome's gene assignments is listed here.
Class: Pathway map

Valine/isoleucine biosynthesis, pyruvate => valine / 2-oxobutanoate => isoleucine (module M00019, complete in this genome)
(1) Pyruvate => (S)-2-Acetolactate. (S)-2-Acetolactate + CO2 <=> 2 Pyruvate (R00226, EC 2.2.1.6). Catalysed by acetolactate synthase I/II/III large subunit: E05_01930, E05_40220; acetolactate synthase I/III small subunit: ilvH (E05_01940); acetolactate synthase II small subunit: E05_40210.
(2) (S)-2-Acetolactate <=> 3-Hydroxy-3-methyl-2-oxobutanoic acid (R05071, EC 1.1.1.86). Catalysed by ketol-acid reductoisomerase: ilvC (E05_40160).
(3) 3-Hydroxy-3-methyl-2-oxobutanoic acid => (R)-2,3-Dihydroxy-3-methylbutanoate. (R)-2,3-Dihydroxy-3-methylbutanoate + NADP+ <=> 3-Hydroxy-3-methyl-2-oxobutanoic acid + NADPH + H+ (R04440, EC 1.1.1.86). Catalysed by ketol-acid reductoisomerase: ilvC.
  Alternative to steps 2-3: (S)-2-Acetolactate => (R)-2,3-Dihydroxy-3-methylbutanoate. (R)-2,3-Dihydroxy-3-methylbutanoate + NADP+ <=> (S)-2-Acetolactate + NADPH + H+ (R04439, EC 1.1.1.86). Catalysed by ketol-acid reductoisomerase: ilvC.
(4) (R)-2,3-Dihydroxy-3-methylbutanoate => 3-Methyl-2-oxobutanoic acid. (R)-2,3-Dihydroxy-3-methylbutanoate <=> 3-Methyl-2-oxobutanoic acid + H2O (R04441, EC 4.2.1.9). Catalysed by dihydroxy-acid dehydratase: E05_40190.
(5) 3-Methyl-2-oxobutanoic acid <=> L-Valine. L-Valine + 2-Oxoglutarate <=> 3-Methyl-2-oxobutanoic acid + L-Glutamate (R01214, EC 2.6.1.42). Catalysed by branched-chain amino acid aminotransferase: E05_40200.
(6) New starting compound: 2-Oxobutanoate => (S)-2-Aceto-2-hydroxybutanoate. Pyruvate + 2-Oxobutanoate <=> (S)-2-Aceto-2-hydroxybutanoate + CO2 (R08648, EC 2.2.1.6). Catalysed by acetolactate synthase I/II/III large subunit: E05_01930, E05_40220; acetolactate synthase I/III small subunit: ilvH; acetolactate synthase II small subunit: E05_40210.
(7) (S)-2-Aceto-2-hydroxybutanoate <=> (R)-3-Hydroxy-3-methyl-2-oxopentanoate (R05069, EC 1.1.1.86). Catalysed by ketol-acid reductoisomerase: ilvC.
(8) (R)-3-Hydroxy-3-methyl-2-oxopentanoate => (R)-2,3-Dihydroxy-3-methylpentanoate. (R)-2,3-Dihydroxy-3-methylpentanoate + NADP+ <=> (R)-3-Hydroxy-3-methyl-2-oxopentanoate + NADPH + H+ (R05068, EC 1.1.1.86). Catalysed by ketol-acid reductoisomerase: ilvC.
(9) (R)-2,3-Dihydroxy-3-methylpentanoate => (S)-3-Methyl-2-oxopentanoic acid. (R)-2,3-Dihydroxy-3-methylpentanoate <=> (S)-3-Methyl-2-oxopentanoic acid + H2O (R05070, EC 4.2.1.9). Catalysed by dihydroxy-acid dehydratase: E05_40190.
(10) (S)-3-Methyl-2-oxopentanoic acid <=> L-Isoleucine. L-Isoleucine + 2-Oxoglutarate <=> (S)-3-Methyl-2-oxopentanoic acid + L-Glutamate (R02199, EC 2.6.1.42). Catalysed by branched-chain amino acid aminotransferase: E05_40200.

Citrate cycle, first carbon oxidation, oxaloacetate => 2-oxoglutarate (module M00010, complete in this genome)
(1) Oxaloacetate + Acetyl-CoA => Citrate. Citrate + CoA <=> Acetyl-CoA + H2O + Oxaloacetate (R00351, EC 2.3.3.1). Catalysed by citrate synthase: E05_08140.
(2) Citrate => Isocitrate. Citrate <=> cis-Aconitate + H2O (R01325, EC 4.2.1.3). Catalysed by aconitate hydratase: E05_16320; aconitate hydratase 2 / 2-methylisocitrate dehydratase: E05_02370. Then: Isocitrate <=> cis-Aconitate + H2O (R01900, EC 4.2.1.3). Catalysed by aconitate hydratase: E05_16320; aconitate hydratase 2 / 2-methylisocitrate dehydratase: E05_02370. Alternatively: Citrate <=> Isocitrate (R01324, EC 4.2.1.3). Catalysed by aconitate hydratase: E05_16320; aconitate hydratase 2 / 2-methylisocitrate dehydratase: E05_02370.
(3) Isocitrate => 2-Oxoglutarate. Isocitrate + NADP+ <=> Oxalosuccinate + NADPH + H+ (R01899, EC 1.1.1.42). Catalysed by isocitrate dehydrogenase: E05_36350. Then: Oxalosuccinate <=> 2-Oxoglutarate + CO2 (R00268, EC 1.1.1.42). Catalysed by isocitrate dehydrogenase: E05_36350. Alternatively: Isocitrate + NADP+ <=> 2-Oxoglutarate + CO2 + NADPH + H+ (R00267, EC 1.1.1.42). Catalysed by isocitrate dehydrogenase: E05_36350.

Ornithine biosynthesis, glutamate => ornithine (module M00028, complete in this genome)
(1) L-Glutamate => N-Acetyl-L-glutamate. Acetyl-CoA + L-Glutamate <=> CoA + N-Acetyl-L-glutamate (R00259, EC 2.3.1.1). Catalysed by amino-acid N-acetyltransferase: E05_46490.
(2) N-Acetyl-L-glutamate => N-Acetyl-L-glutamate 5-phosphate. ATP + N-Acetyl-L-glutamate <=> ADP + N-Acetyl-L-glutamate 5-phosphate (R02649, EC 2.7.2.8). Catalysed by acetylglutamate kinase: argB (E05_31260).
(3) N-Acetyl-L-glutamate 5-phosphate => N-Acetyl-L-glutamate 5-semialdehyde. N-Acetyl-L-glutamate 5-semialdehyde + Orthophosphate + NADP+ <=> N-Acetyl-L-glutamate 5-phosphate + NADPH + H+ (R03443, EC 1.2.1.38). Catalysed by N-acetyl-gamma-glutamyl-phosphate reductase: E05_31250.
(4) N-Acetyl-L-glutamate 5-semialdehyde => N-Acetylornithine. N-Acetylornithine + 2-Oxoglutarate <=> N-Acetyl-L-glutamate 5-semialdehyde + L-Glutamate (R02283, EC 2.6.1.11). Catalysed by acetylornithine/N-succinyldiaminopimelate aminotransferase: E05_41080.
(5) N-Acetylornithine => L-Ornithine. N-Acetylornithine + H2O <=> Acetate + L-Ornithine (R00669, EC 3.5.1.16). Catalysed by acetylornithine deacetylase: E05_05360, E05_24670, E05_31240.

Leucine biosynthesis, 2-oxoisovalerate => 2-oxoisocaproate (module M00432, complete in this genome)
(1) 3-Methyl-2-oxobutanoic acid + Acetyl-CoA => alpha-Isopropylmalate. alpha-Isopropylmalate + CoA <=> Acetyl-CoA + 3-Methyl-2-oxobutanoic acid + H2O (R01213, EC 2.3.3.13). Catalysed by 2-isopropylmalate synthase: E05_01920.
(2) alpha-Isopropylmalate => (2R,3S)-3-Isopropylmalate. alpha-Isopropylmalate <=> 2-Isopropylmaleate + H2O (R03968, EC 4.2.1.33). Catalysed by 3-isopropylmalate/(R)-2-methylmalate dehydratase large subunit: E05_01900, gcvP (E05_05530); 3-isopropylmalate/(R)-2-methylmalate dehydratase small subunit: E05_01890. Then: (2R,3S)-3-Isopropylmalate <=> 2-Isopropylmaleate + H2O (R04001, EC 4.2.1.33). Catalysed by 3-isopropylmalate/(R)-2-methylmalate dehydratase large subunit: E05_01900, gcvP; 3-isopropylmalate/(R)-2-methylmalate dehydratase small subunit: E05_01890.
(3) (2R,3S)-3-Isopropylmalate => 4-Methyl-2-oxopentanoate. (2R,3S)-3-Isopropylmalate + NAD+ <=> (2S)-2-Isopropyl-3-oxosuccinate + NADH + H+ (R04426, EC 1.1.1.85). Catalysed by 3-isopropylmalate dehydrogenase: E05_01910. Then: 4-Methyl-2-oxopentanoate + CO2 <=> (2S)-2-Isopropyl-3-oxosuccinate (R01652). Non-enzymatic.

Isoleucine biosynthesis, pyruvate => 2-oxobutanoate (module M00535, partly present)
(1) Pyruvate => (R)-2-Methylmalate. Reaction R07399.
(2) (R)-2-Methylmalate => 2-Methylmaleate. (R)-2-Methylmalate <=> 2-Methylmaleate + H2O (R03896, EC 4.2.1.35). Catalysed by 3-isopropylmalate/(R)-2-methylmalate dehydratase large subunit: E05_01900, gcvP; 3-isopropylmalate/(R)-2-methylmalate dehydratase small subunit: E05_01890.
(3) 2-Methylmaleate => D-erythro-3-Methylmalate. 2-Methylmaleate + H2O <=> D-erythro-3-Methylmalate (R03898, EC 4.2.1.35). Catalysed by 3-isopropylmalate/(R)-2-methylmalate dehydratase large subunit: E05_01900, gcvP; 3-isopropylmalate/(R)-2-methylmalate dehydratase small subunit: E05_01890.
(4) D-erythro-3-Methylmalate => 2-Oxobutanoate. 2-Oxobutanoate + CO2 + NADH + H+ <=> D-erythro-3-Methylmalate + NAD+ (R00994, EC 1.1.1.85). Catalysed by 3-isopropylmalate dehydrogenase: E05_01910.

Further reactions
  L-Aspartate => 4-Phospho-L-aspartate. ATP + L-Aspartate <=> ADP + 4-Phospho-L-aspartate (R00480, EC 2.7.2.4). Catalysed by aspartate kinase: E05_21450.
  4-Phospho-L-aspartate => L-Aspartate 4-semialdehyde. L-Aspartate 4-semialdehyde + Orthophosphate + NADP+ <=> 4-Phospho-L-aspartate + NADPH + H+ (R02291, EC 1.2.1.11). Catalysed by aspartate-semialdehyde dehydrogenase: E05_21480.
  2-Oxoglutarate <=> L-Glutamate. L-Alanine + 2-Oxoglutarate <=> Pyruvate + L-Glutamate (R00258, EC 2.6.1.2). Catalysed by alanine-synthesizing transaminase: E05_23270.
  Links 2-Oxoglutarate + L-Phenylalanine and L-Glutamate + Phenylpyruvate. L-Phenylalanine + 2-Oxoglutarate <=> Phenylpyruvate + L-Glutamate (R00694, EC 2.6.1.1). Catalysed by aspartate aminotransferase: aatA (E05_03950), E05_13820; aspartate aminotransferase: E05_10790.
  Links 2-Oxoglutarate + L-Tyrosine and L-Glutamate + 3-(4-Hydroxyphenyl)pyruvate. L-Tyrosine + 2-Oxoglutarate <=> 3-(4-Hydroxyphenyl)pyruvate + L-Glutamate (R00734, EC 2.6.1.1). Catalysed by aspartate aminotransferase: aatA, E05_13820; aspartate aminotransferase: E05_10790.
  2-Oxoglutarate => Succinyl-CoA. 2-Oxoglutarate + CoA + NAD+ <=> Succinyl-CoA + CO2 + NADH + H+ (R08549, EC 1.2.1.105). Catalysed by 2-oxoglutarate dehydrogenase E1 component: E05_08190; dihydrolipoyl dehydrogenase: E05_02360; 2-oxoglutarate dehydrogenase E2 component (dihydrolipoamide succinyltransferase): E05_08200.
  2-Oxoadipate => Glutaryl-CoA. 2-Oxoadipate + CoA + NAD+ <=> Glutaryl-CoA + CO2 + NADH + H+ (R01933, EC 1.2.1.-). Catalysed by dihydrolipoyl dehydrogenase: E05_02360; 2-oxoglutarate dehydrogenase E2 component (dihydrolipoamide succinyltransferase): E05_08200.
  Pyruvate => Acetyl-CoA. Pyruvate + CoA + NAD+ <=> Acetyl-CoA + CO2 + NADH + H+ (R00209, EC 1.2.1.104). Catalysed by pyruvate dehydrogenase E1 component: E05_02340; dihydrolipoyl dehydrogenase: E05_02360; pyruvate dehydrogenase E2 component (dihydrolipoyllysine-residue acetyltransferase): aceF (E05_02350).
  (S)-2-Acetolactate => (R)-Acetoin. (S)-2-Acetolactate <=> (R)-Acetoin + CO2 (R02948, EC 4.1.1.5). Catalysed by acetolactate decarboxylase: E05_01600.
  3-Methyl-2-oxobutanoic acid => 2-Methylpropanoyl-CoA. 3-Methyl-2-oxobutanoic acid + CoA + NAD+ <=> 2-Methylpropanoyl-CoA + CO2 + NADH + H+ (R01210, EC 1.2.1.25). Catalysed by dihydrolipoyl dehydrogenase: E05_02360.
  2-Oxobutanoate <=> (S)-2-Aminobutanoate. (S)-2-Aminobutanoate + 2-Oxoglutarate <=> 2-Oxobutanoate + L-Glutamate (R10991, EC 2.6.1.42). Catalysed by branched-chain amino acid aminotransferase: E05_40200.
  (S)-3-Methyl-2-oxopentanoic acid => (S)-2-Methylbutanoyl-CoA. (S)-3-Methyl-2-oxopentanoic acid + CoA + NAD+ <=> (S)-2-Methylbutanoyl-CoA + CO2 + NADH + H+ (R03171, EC 1.2.1.25). Catalysed by dihydrolipoyl dehydrogenase: E05_02360.
  Oxaloacetate <=> L-Aspartate. L-Aspartate + 2-Oxoglutarate <=> Oxaloacetate + L-Glutamate (R00355, EC 2.6.1.1). Catalysed by aspartate aminotransferase: aatA, E05_13820; aspartate aminotransferase: E05_10790.
  alpha-Isopropylmalate => (2R,3S)-3-Isopropylmalate. (2R,3S)-3-Isopropylmalate <=> alpha-Isopropylmalate (R10170, EC 4.2.1.33). Catalysed by 3-isopropylmalate/(R)-2-methylmalate dehydratase large subunit: E05_01900, gcvP; 3-isopropylmalate/(R)-2-methylmalate dehydratase small subunit: E05_01890.
  (2R,3S)-3-Isopropylmalate => 4-Methyl-2-oxopentanoate. (2R,3S)-3-Isopropylmalate + NAD+ <=> 4-Methyl-2-oxopentanoate + CO2 + NADH + H+ (R10052, EC 1.1.1.85). Catalysed by 3-isopropylmalate dehydrogenase: E05_01910.
  4-Methyl-2-oxopentanoate <=> L-Leucine. L-Leucine + 2-Oxoglutarate <=> 4-Methyl-2-oxopentanoate + L-Glutamate (R01090, EC 2.6.1.42). Catalysed by branched-chain amino acid aminotransferase: E05_40200.
  4-Methyl-2-oxopentanoate => 3-Methylbutanoyl-CoA. 4-Methyl-2-oxopentanoate + CoA + NAD+ <=> 3-Methylbutanoyl-CoA + CO2 + NADH + H+ (R01651, EC 1.2.1.25). Catalysed by dihydrolipoyl dehydrogenase: E05_02360.
  2-(2'-Methylthio)ethylmalic acid <=> 3-(2'-Methylthio)ethylmalic acid (R08620, EC 4.2.1.170). Catalysed by 3-isopropylmalate/(R)-2-methylmalate dehydratase large subunit: E05_01900, gcvP.
  Links 2-Oxo-5-methylthiopentanoic acid and Homomethionine. 2-Oxo-5-methylthiopentanoic acid + L-Amino acid <=> Homomethionine + 2-Oxo acid (R08622, EC 2.6.1.-). Catalysed by branched-chain amino acid aminotransferase: E05_40200.
  2-(3'-Methylthio)propylmalic acid <=> 3-(3'-Methylthio)propylmalic acid (R08624, EC 4.2.1.170). Catalysed by 3-isopropylmalate/(R)-2-methylmalate dehydratase large subunit: E05_01900, gcvP.
  Links 2-Oxo-6-methylthiohexanoic acid and Dihomomethionine. 2-Oxo-6-methylthiohexanoic acid + L-Amino acid <=> Dihomomethionine + 2-Oxo acid (R08626, EC 2.6.1.-). Catalysed by branched-chain amino acid aminotransferase: E05_40200.
  2-(4'-Methylthio)butylmalic acid <=> 3-(4'-Methylthio)butylmalic acid (R08628, EC 4.2.1.170). Catalysed by 3-isopropylmalate/(R)-2-methylmalate dehydratase large subunit: E05_01900, gcvP.
  2-(5'-Methylthio)pentylmalic acid <=> 3-(5'-Methylthio)pentylmalic acid (R08634, EC 4.2.1.170). Catalysed by 3-isopropylmalate/(R)-2-methylmalate dehydratase large subunit: E05_01900, gcvP.
  2-(6'-Methylthio)hexylmalic acid <=> 3-(6'-Methylthio)hexylmalic acid (R08641, EC 4.2.1.170). Catalysed by 3-isopropylmalate/(R)-2-methylmalate dehydratase large subunit: E05_01900, gcvP.
  2-(7'-Methylthio)heptylmalic acid <=> 3-(7'-Methylthio)heptylmalic acid (R08645, EC 4.2.1.170). Catalysed by 3-isopropylmalate/(R)-2-methylmalate dehydratase large subunit: E05_01900, gcvP.

Modules complete in this genome
  Valine/isoleucine biosynthesis, pyruvate => valine / 2-oxobutanoate => isoleucine (M00019)
  Ornithine biosynthesis, glutamate => ornithine (M00028)
  Citrate cycle, first carbon oxidation, oxaloacetate => 2-oxoglutarate (M00010)
  Citrate cycle, second carbon oxidation, 2-oxoglutarate => oxaloacetate (M00011)
  Leucine biosynthesis, 2-oxoisovalerate => 2-oxoisocaproate (M00432)
  Pyruvate oxidation, pyruvate => acetyl-CoA (M00307)
